One subsystem of Path2Models BMID000000142007, a genome-scale metabolic model of Propionibacterium acnes TypeIA2 P.acn31: 2 reactions and 2 genes.
The model assigns no subsystems; reactions are grouped by the KEGG pathway of their KEGG reaction, so a group may be only a fragment of its pathway. Arrows are two-way because the pipeline did not curate directions.

- 2-oxoglutarate + L-phenylalanine ⇌ keto-phenylpyruvate + L-glutamate in the intracellular. L-Phenylalanine:2-oxoglutarate aminotransferase (EC 2.6.1.1, 2.6.1.24, 2.6.1.42, 2.6.1.5, 2.6.1.57, 2.6.1.58, 2.6.1.60, 2.6.1.7, 2.6.1.9), encoded by TIA2EST36_00165 or TIA2EST36_05695.
- pyruvate + L-phenylalanine ⇌ keto-phenylpyruvate + L-alanine zwitterion in the intracellular. L-phenylalanine:pyruvate aminotransferase (EC 2.6.1.58), encoded by TIA2EST36_00165 or TIA2EST36_05695.

Genes: TIA2EST36_00165, TIA2EST36_05695

Subsystem: Tropane, piperidine and pyridine alkaloid biosynthesis